One subsystem of AGORA2 Salmonella enterica subsp enterica serovar Gallinarum str 287 91, a genome-scale metabolic model of Salmonella enterica subsp enterica serovar Gallinarum str 287 91, version 2.01: 440 reactions (part 2 of 2).

reaction | equation | compartment | EC | gene rule | PMID
Glycyl-L-aspartate transport via ABC system, periplasmatic | ATP [cytosol] + Glycyl-L-aspartate [periplasm] + H2O [cytosol] -> ADP [cytosol] + Glycyl-L-aspartate [cytosol] + H+ [cytosol] + phosphate [cytosol] | several | - | - | -
glycine betaine diffusion extracellular to periplasm | glycine betaine [extracellular space] <-> glycine betaine [periplasm] | several | - | - | -
Glycine betaine transport via ABC system, periplasmatic | ATP [cytosol] + glycine betaine [periplasm] + H2O [cytosol] -> ADP [cytosol] + glycine betaine [cytosol] + H+ [cytosol] + phosphate [cytosol] | several | - | - | -
Glycerol 3-phosphate diffusion extracellular to periplasm | Glycerol 3-phosphate [extracellular space] <-> Glycerol 3-phosphate [periplasm] | several | - | - | -
sn-Glycerol 3-phosphate transport via ABC system, periplasmatic | ATP [cytosol] + Glycerol 3-phosphate [periplasm] + H2O [cytosol] -> ADP [cytosol] + Glycerol 3-phosphate [cytosol] + H+ [cytosol] + phosphate [cytosol] | several | 3.6.3.20 | - | -
glycerol-3-phosphate transport in via proton symport irreversible, periplasmatic | Glycerol 3-phosphate [periplasm] + H+ [periplasm] -> Glycerol 3-phosphate [cytosol] + H+ [cytosol] | several | - | - | -
Gly-Cys diffusion extracellular to periplasm | Gly-Cys [extracellular space] <-> Gly-Cys [periplasm] | several | - | - | -
Gly-Cys ABC transporter, periplasmatic | ATP [cytosol] + Gly-Cys [periplasm] + H2O [cytosol] -> ADP [cytosol] + Gly-Cys [cytosol] + H+ [cytosol] + phosphate [cytosol] | several | - | - | -
Glycerol diffusion extracellular to periplasm | Glycerol [extracellular space] <-> Glycerol [periplasm] | several | - | - | -
Glycerol Transport via Channel, periplasmatic | Glycerol [cytosol] <-> Glycerol [periplasm] | several | - | - | -
Glycyl-L-glutamine diffusion extracellular to periplasm | Glycyl-L-glutamine [extracellular space] <-> Glycyl-L-glutamine [periplasm] | several | - | - | -
Glycyl-L-glutamine transport via ABC system, periplasmatic | ATP [cytosol] + Glycyl-L-glutamine [periplasm] + H2O [cytosol] -> ADP [cytosol] + Glycyl-L-glutamine [cytosol] + H+ [cytosol] + phosphate [cytosol] | several | - | - | -
Glycyl-L-glutamate diffusion extracellular to periplasm | Glycyl-L-glutamate [extracellular space] <-> Glycyl-L-glutamate [periplasm] | several | - | - | -
Glycyl-L-glutamate transport via ABC system, periplasmatic | ATP [cytosol] + Glycyl-L-glutamate [periplasm] + H2O [cytosol] -> ADP [cytosol] + Glycyl-L-glutamate [cytosol] + H+ [cytosol] + phosphate [cytosol] | several | - | - | -
Glycylleucine diffusion extracellular to periplasm | Glycylleucine [extracellular space] <-> Glycylleucine [periplasm] | several | - | - | -
Transport of Glycylleucine by the Apical Pept1 Amino Acid Transporters, periplasmatic | Glycylleucine [periplasm] + H+ [periplasm] -> Glycylleucine [cytosol] + H+ [cytosol] | several | - | - | -
Glycyl-L-methionine diffusion extracellular to periplasm | Glycyl-L-methionine [extracellular space] <-> Glycyl-L-methionine [periplasm] | several | - | - | -
Glycyl-L-methionine transport via ABC system, periplasmatic | ATP [cytosol] + Glycyl-L-methionine [periplasm] + H2O [cytosol] -> ADP [cytosol] + Glycyl-L-methionine [cytosol] + H+ [cytosol] + phosphate [cytosol] | several | - | - | -
Glycylphenylalanine diffusion extracellular to periplasm | Glycylphenylalanine [extracellular space] <-> Glycylphenylalanine [periplasm] | several | - | - | -
Glycyl-L-phenylalanine transport via ABC system, periplasmatic | ATP [cytosol] + Glycylphenylalanine [periplasm] + H2O [cytosol] -> ADP [cytosol] + Glycylphenylalanine [cytosol] + H+ [cytosol] + phosphate [cytosol] | several | - | - | -
Glycylproline diffusion extracellular to periplasm | Glycylproline [extracellular space] <-> Glycylproline [periplasm] | several | - | - | -
Glycyl-L-proline transport via ABC system, periplasmatic | ATP [cytosol] + Glycylproline [periplasm] + H2O [cytosol] -> ADP [cytosol] + Glycylproline [cytosol] + H+ [cytosol] + phosphate [cytosol] | several | - | - | -
Glycyl-L-tyrosine diffusion extracellular to periplasm | Glycyl-L-tyrosine [extracellular space] <-> Glycyl-L-tyrosine [periplasm] | several | - | - | -
Glycyl-L-tyrosine transport via ABC system, periplasmatic | ATP [cytosol] + Glycyl-L-tyrosine [periplasm] + H2O [cytosol] -> ADP [cytosol] + Glycyl-L-tyrosine [cytosol] + H+ [cytosol] + phosphate [cytosol] | several | - | - | -
Glycine diffusion extracellular to periplasm | Glycine [extracellular space] <-> Glycine [periplasm] | several | - | - | -
Glycine Reversible Transport via Proton Symport, periplasmatic | Glycine [periplasm] + H+ [periplasm] <-> Glycine [cytosol] + H+ [cytosol] | several | - | - | -
Guanosine diffusion extracellular to periplasm | Guanosine [extracellular space] <-> Guanosine [periplasm] | several | - | - | -
Guanosine Transport in via Proton Symport Reversible, periplasmatic | Guanosine [periplasm] + H+ [periplasm] <-> Guanosine [cytosol] + H+ [cytosol] | several | - | - | -
Water diffusion extracellular to periplasm | H2O [extracellular space] <-> H2O [periplasm] | several | - | - | -
H2O Transport via Diffusion, periplasmatic | H2O [periplasm] <-> H2O [cytosol] | several | - | - | -
Hydrogen sulfide diffusion extracellular to periplasm | Hydrogen sulfide [extracellular space] <-> Hydrogen sulfide [periplasm] | several | - | - | -
h2s transport (diffusion), periplasmatic | Hydrogen sulfide [periplasm] <-> Hydrogen sulfide [cytosol] | several | - | - | -
Hexadecanoate (n-C16:0) diffusion extracellular to periplasm | Hexadecanoate (n-C16:0) [extracellular space] <-> Hexadecanoate (n-C16:0) [periplasm] | several | - | - | -
Hexadecanoate transport via proton symport, periplasmatic | H+ [periplasm] + Hexadecanoate (n-C16:0) [periplasm] -> H+ [cytosol] + Hexadecanoate (n-C16:0) [cytosol] | several | - | - | -
Mercury (Hg+2) ABC transporter, periplasmatic | ATP [cytosol] + H2O [cytosol] + Hg2+ [cytosol] -> ADP [cytosol] + H+ [cytosol] + Hg2+ [periplasm] + phosphate [cytosol] | several | - | - | -
Hg2+ diffusion extracellular to periplasm | Hg2+ [extracellular space] <-> Hg2+ [periplasm] | several | - | - | -
L-histidine diffusion extracellular to periplasm | L-histidine [extracellular space] <-> L-histidine [periplasm] | several | - | - | -
Transport of L-Histidine by Y+ Transporter, periplasmatic | L-histidine [cytosol] <-> L-histidine [periplasm] | several | - | - | -
L-histidine transport via ABC system, periplasmatic | ATP [cytosol] + H2O [cytosol] + L-histidine [periplasm] -> ADP [cytosol] + H+ [cytosol] + L-histidine [cytosol] + phosphate [cytosol] | several | 3.6.3.21 | - | -
L histidine transport in via proton symport, periplasmatic | H+ [periplasm] + L-histidine [periplasm] -> H+ [cytosol] + L-histidine [cytosol] | several | - | - | -
Hypoxanthine diffusion extracellular to periplasm | Hypoxanthine [extracellular space] <-> Hypoxanthine [periplasm] | several | - | - | -
Hypoxanthine transport irreversible, periplasmatic | Hypoxanthine [periplasm] -> Hypoxanthine [cytosol] | several | - | - | -
proton diffusion extracellular to periplasm | H+ [extracellular space] <-> H+ [periplasm] | several | - | - | -
L-Idonate diffusion extracellular to periplasm | L-Idonate [extracellular space] <-> L-Idonate [periplasm] | several | - | - | -
L-idonate transport via proton symport, reversible, periplasmatic | H+ [periplasm] + L-Idonate [periplasm] <-> H+ [cytosol] + L-Idonate [cytosol] | several | 3.6.3 | - | -
L-isoleucine diffusion extracellular to periplasm | L-isoleucine [extracellular space] <-> L-isoleucine [periplasm] | several | - | - | -
L-isoleucine transport via ABC system, periplasmatic | ATP [cytosol] + H2O [cytosol] + L-isoleucine [periplasm] -> ADP [cytosol] + H+ [cytosol] + L-isoleucine [cytosol] + phosphate [cytosol] | several | - | - | -
L-isoleucine reversible transport via proton symport, periplasmatic | H+ [periplasm] + L-isoleucine [periplasm] <-> H+ [cytosol] + L-isoleucine [cytosol] | several | - | - | -
Inosine diffusion extracellular to periplasm | Inosine [extracellular space] <-> Inosine [periplasm] | several | - | - | -
Inosine Transport in via Proton Symport, Reversible, periplasmatic | H+ [periplasm] + Inosine [periplasm] <-> H+ [cytosol] + Inosine [cytosol] | several | - | - | -
Isoniazid diffusion extracellular to periplasm | Isoniazid [extracellular space] <-> Isoniazid [periplasm] | several | - | - | -
Isoniazid permease, periplasmatic | Isoniazid [periplasm] <-> Isoniazid [cytosol] | several | - | - | -
potassium diffusion extracellular to periplasm | potassium [extracellular space] <-> potassium [periplasm] | several | - | - | -
potassium transport via uniport reversible (facilitated diffusion), periplasmatic | potassium [periplasm] <-> potassium [cytosol] | several | - | - | -
potassium proton antiporter irreversible, periplasmatic | H+ [periplasm] + potassium [cytosol] -> H+ [cytosol] + potassium [periplasm] | several | - | - | -
D-lactate diffusion extracellular to periplasm | D-lactate [extracellular space] <-> D-lactate [periplasm] | several | - | - | -
D-Lactate Transport via Proton Symport, periplasmatic | H+ [periplasm] + D-lactate [periplasm] <-> H+ [cytosol] + D-lactate [cytosol] | several | - | - | -
L-lactate diffusion extracellular to periplasm | L-lactate [extracellular space] <-> L-lactate [periplasm] | several | - | - | -
L-Lactate Reversible Transport via Proton Symport, periplasmatic | H+ [periplasm] + L-lactate [periplasm] <-> H+ [cytosol] + L-lactate [cytosol] | several | - | - | -
L-leucine diffusion extracellular to periplasm | L-leucine [extracellular space] <-> L-leucine [periplasm] | several | - | - | -
L-leucine transport via ABC system, periplasmatic | ATP [cytosol] + H2O [cytosol] + L-leucine [periplasm] -> ADP [cytosol] + H+ [cytosol] + L-leucine [cytosol] + phosphate [cytosol] | several | - | - | -
L-leucine reversible transport via proton symport, periplasmatic | H+ [periplasm] + L-leucine [periplasm] <-> H+ [cytosol] + L-leucine [cytosol] | several | - | - | -
Glycodeoxycholic Acid diffusion extracellular to periplasm | Glycodeoxycholic Acid [extracellular space] <-> Glycodeoxycholic Acid [periplasm] | several | - | - | -
Maltohexaose diffusion extracellular to periplasm | Maltohexaose [extracellular space] <-> Maltohexaose [periplasm] | several | - | - | -
maltohexaose transport via ABC system, periplasmatic | ATP [cytosol] + H2O [cytosol] + Maltohexaose [periplasm] -> ADP [cytosol] + H+ [cytosol] + Maltohexaose [cytosol] + phosphate [cytosol] | several | - | - | -
maltotriose diffusion extracellular to periplasm | maltotriose [extracellular space] <-> maltotriose [periplasm] | several | - | - | -
Maltotriose transport via ABC system, periplasmatic | ATP [cytosol] + H2O [cytosol] + maltotriose [periplasm] -> ADP [cytosol] + H+ [cytosol] + maltotriose [cytosol] + phosphate [cytosol] | several | 3.6.3 | - | -
Maltose diffusion extracellular to periplasm | Maltose [extracellular space] <-> Maltose [periplasm] | several | - | - | -
maltose transport via ABC system, periplasmatic | ATP [cytosol] + H2O [cytosol] + Maltose [periplasm] -> ADP [cytosol] + H+ [cytosol] + Maltose [cytosol] + phosphate [cytosol] | several | 3.6.3.19 | - | -
maltose transport via PEP:Pyr PTS, periplasmatic | Maltose [periplasm] + Phosphoenolpyruvate [cytosol] -> Maltose 6-phosphate [cytosol] + Pyruvate [cytosol] | several | - | - | -
(S)-malate(2-) diffusion extracellular to periplasm | L-malate [extracellular space] <-> L-malate [periplasm] | several | - | - | -
na1[c]/malate symporter, periplasmatic | L-malate [periplasm] + Sodium [periplasm] <-> L-malate [cytosol] + Sodium [cytosol] | several | - | - | -
L-malate reversible transport via proton symport, periplasmatic | H+ [periplasm] + L-malate [periplasm] <-> H+ [cytosol] + L-malate [cytosol] | several | - | - | -
Malate transport via proton symport (2 H), periplasmatic | 2 H+ [periplasm] + L-malate [periplasm] -> 2 H+ [cytosol] + L-malate [cytosol] | several | - | - | -
D-Mannose 6-phosphate diffusion extracellular to periplasm | D-Mannose 6-phosphate [extracellular space] <-> D-Mannose 6-phosphate [periplasm] | several | - | - | -
Mannose-6-phosphate transport via phosphate antiport, periplasmatic | D-Mannose 6-phosphate [periplasm] + 2 phosphate [cytosol] -> D-Mannose 6-phosphate [cytosol] + 2 phosphate [periplasm] | several | - | - | -
mannotriose (beta-1,4) diffusion extracellular to periplasm | mannotriose (beta-1,4) [extracellular space] <-> mannotriose (beta-1,4) [periplasm] | several | - | - | -
mannotriose transport via ABC transporter, periplasmatic | ATP [cytosol] + H2O [cytosol] + mannotriose (beta-1,4) [periplasm] -> ADP [cytosol] + H+ [cytosol] + mannotriose (beta-1,4) [cytosol] + phosphate [cytosol] | several | - | - | -
D-Mannose diffusion extracellular to periplasm | D-Mannose [extracellular space] <-> D-Mannose [periplasm] | several | - | - | -
mannose transport via ABC transporter, periplasmatic | ATP [cytosol] + H2O [cytosol] + D-Mannose [periplasm] -> ADP [cytosol] + H+ [cytosol] + D-Mannose [cytosol] + phosphate [cytosol] | several | - | - | -
D-mannose transport via PEP:Pyr PTS, periplasmatic | D-Mannose [periplasm] + Phosphoenolpyruvate [cytosol] -> D-Mannose 6-phosphate [cytosol] + Pyruvate [cytosol] | several | - | - | -
Melibiose diffusion extracellular to periplasm | Melibiose [extracellular space] <-> Melibiose [periplasm] | several | - | - | -
melibiose transport via ABC system (import), periplasmatic | ATP [cytosol] + H2O [cytosol] + Melibiose [periplasm] -> ADP [cytosol] + H+ [cytosol] + Melibiose [cytosol] + phosphate [cytosol] | several | - | - | -
Melibiose transport in via symport, reversible, periplasmatic | H+ [periplasm] + Melibiose [periplasm] <-> H+ [cytosol] + Melibiose [cytosol] | several | - | - | -
methanol diffusion extracellular to periplasm | methanol [extracellular space] <-> methanol [periplasm] | several | - | - | -
Methanol Diffusion, periplasmatic | methanol [periplasm] <-> methanol [cytosol] | several | - | - | -
L-methionyl-L-alanine diffusion extracellular to periplasm | L-methionyl-L-alanine [extracellular space] <-> L-methionyl-L-alanine [periplasm] | several | - | - | -
L-methionyl-L-alanine transport via ABC system, periplasmatic | ATP [cytosol] + H2O [cytosol] + L-methionyl-L-alanine [periplasm] -> ADP [cytosol] + H+ [cytosol] + L-methionyl-L-alanine [cytosol] + phosphate [cytosol] | several | - | - | -
L-methionine-R-sulfoxide diffusion extracellular to periplasm | L-methionine-R-sulfoxide [extracellular space] <-> L-methionine-R-sulfoxide [periplasm] | several | - | - | -
L-methionine R-oxide transport via ABC system, periplasmatic | ATP [cytosol] + H2O [cytosol] + L-methionine-R-sulfoxide [periplasm] -> ADP [cytosol] + H+ [cytosol] + L-methionine-R-sulfoxide [cytosol] + phosphate [cytosol] | several | - | - | -
L-Methionine Sulfoxide diffusion extracellular to periplasm | L-Methionine Sulfoxide [extracellular space] <-> L-Methionine Sulfoxide [periplasm] | several | - | - | -
L-methionine S-oxide transport via ABC system, periplasmatic | ATP [cytosol] + H2O [cytosol] + L-Methionine Sulfoxide [periplasm] -> ADP [cytosol] + H+ [cytosol] + L-Methionine Sulfoxide [cytosol] + phosphate [cytosol] | several | - | - | -
D-Methionine diffusion extracellular to periplasm | D-Methionine [extracellular space] <-> D-Methionine [periplasm] | several | - | - | -
D-methionine transport via ABC system, periplasmatic | ATP [cytosol] + H2O [cytosol] + D-Methionine [periplasm] -> ADP [cytosol] + H+ [cytosol] + D-Methionine [cytosol] + phosphate [cytosol] | several | - | - | -
L-methionine diffusion extracellular to periplasm | L-methionine [extracellular space] <-> L-methionine [periplasm] | several | - | - | -
L-methionine transport via ABC system, periplasmatic | ATP [cytosol] + H2O [cytosol] + L-methionine [periplasm] -> ADP [cytosol] + H+ [cytosol] + L-methionine [cytosol] + phosphate [cytosol] | several | - | - | -
magnesium diffusion extracellular to periplasm | magnesium [extracellular space] <-> magnesium [periplasm] | several | - | - | -
magnesium transport via ABC system, periplasmatic | ATP [cytosol] + H2O [cytosol] + magnesium [periplasm] -> ADP [cytosol] + H+ [cytosol] + magnesium [cytosol] + phosphate [cytosol] | several | - | - | -
magnesium transport in/out via permease (no H+), periplasmatic | magnesium [cytosol] <-> magnesium [periplasm] | several | - | - | -
Menaquinone Secretion/ Uptake (Menaquinone 8), periplasmatic | Menaquinone 8 [cytosol] <-> Menaquinone 8 [periplasm] | several | - | - | -
Menaquinone 8 diffusion extracellular to periplasm | Menaquinone 8 [extracellular space] <-> Menaquinone 8 [periplasm] | several | - | - | -
Mn2+ diffusion extracellular to periplasm | Mn2+ [extracellular space] <-> Mn2+ [periplasm] | several | - | - | -
manganese transport via ABC system, periplasmatic | ATP [cytosol] + H2O [cytosol] + Mn2+ [periplasm] -> ADP [cytosol] + H+ [cytosol] + Mn2+ [cytosol] + phosphate [cytosol] | several | - | - | -
manganese transport in via proton symport, periplasmatic | H+ [periplasm] + Mn2+ [periplasm] -> H+ [cytosol] + Mn2+ [cytosol] | several | - | - | -
D-Mannitol diffusion extracellular to periplasm | D-Mannitol [extracellular space] <-> D-Mannitol [periplasm] | several | - | - | -
mannitol transport via PEP:Pyr PTS, periplasmatic | D-Mannitol [periplasm] + Phosphoenolpyruvate [cytosol] -> D-Mannitol 1-phosphate [cytosol] + Pyruvate [cytosol] | several | - | - | -
Sodium diffusion extracellular to periplasm | Sodium [extracellular space] <-> Sodium [periplasm] | several | - | - | -
sodium transport out via proton antiport, periplasmatic | H+ [periplasm] + Sodium [cytosol] -> H+ [cytosol] + Sodium [periplasm] | several | - | - | -
Nitrosochloramphenicol diffusion extracellular to periplasm | Nitrosochloramphenicol [extracellular space] <-> Nitrosochloramphenicol [periplasm] | several | - | - | -
Transport of Ammonium ion, periplasmatic | Ammonium [periplasm] <-> Ammonium [cytosol] | several | - | - | -
Ammonium diffusion extracellular to periplasm | Ammonium [extracellular space] <-> Ammonium [periplasm] | several | - | - | -
NMN diffusion extracellular to periplasm | NMN [extracellular space] <-> NMN [periplasm] | several | - | - | -
NMN permease, periplasmatic | NMN [periplasm] -> NMN [cytosol] | several | - | - | -
Nitrite diffusion extracellular to periplasm | Nitrite [extracellular space] <-> Nitrite [periplasm] | several | - | - | -
nitrite transport in via proton symport, irreversible, periplasmatic | H+ [periplasm] + Nitrite [periplasm] -> H+ [cytosol] + Nitrite [cytosol] | several | - | - | -
nitrate transport in via nitrite antiport, periplasmatic | Nitrite [cytosol] + Nitrate [periplasm] -> Nitrite [periplasm] + Nitrate [cytosol] | several | - | - | -
Nitrate diffusion extracellular to periplasm | Nitrate [extracellular space] <-> Nitrate [periplasm] | several | - | - | -
nitrate transport in via proton symport, periplasmatic | H+ [periplasm] + Nitrate [periplasm] -> H+ [cytosol] + Nitrate [cytosol] | several | - | - | -
Nitrazepam, Benzalin, Neozepam diffusion extracellular to periplasm | Nitrazepam, Benzalin, Neozepam [extracellular space] <-> Nitrazepam, Benzalin, Neozepam [periplasm] | several | - | - | -
O2 transport in via diffusion, periplasmatic | O2 [periplasm] -> O2 [cytosol] | several | - | - | -
O2 diffusion extracellular to periplasm | O2 [extracellular space] <-> O2 [periplasm] | several | - | - | -
Oxaloacetate diffusion extracellular to periplasm | Oxaloacetate [extracellular space] <-> Oxaloacetate [periplasm] | several | 5.3.2.2 | - | -
Oxaloacetate transport in via proton symport reversible, periplasmatic | H+ [periplasm] + Oxaloacetate [periplasm] <-> H+ [cytosol] + Oxaloacetate [cytosol] | several | - | - | -
octadecanoate (n-C18:0) diffusion extracellular to periplasm | octadecanoate (n-C18:0) [extracellular space] <-> octadecanoate (n-C18:0) [periplasm] | several | - | - | -
Octadecanoate transport via proton symport, periplasmatic | H+ [periplasm] + octadecanoate (n-C18:0) [periplasm] -> H+ [cytosol] + octadecanoate (n-C18:0) [cytosol] | several | - | - | -
Oxalate secretion by diffusion, periplasmatic | oxalate(2-) [cytosol] -> oxalate(2-) [periplasm] | several | - | - | -
oxalate(2-) diffusion extracellular to periplasm | oxalate(2-) [extracellular space] <-> oxalate(2-) [periplasm] | several | - | - | -
Lead diffusion extracellular to periplasm | Lead [extracellular space] <-> Lead [periplasm] | several | - | - | -
Lead (Pb+2) ABC transporter, periplasmatic | ATP [cytosol] + H2O [cytosol] + Lead [cytosol] -> ADP [cytosol] + H+ [cytosol] + Lead [periplasm] + phosphate [cytosol] | several | - | - | -
p-Cresol diffusion extracellular to periplasm | p-Cresol [extracellular space] <-> p-Cresol [periplasm] | several | - | - | -
p-cresol transport via proton symport, periplasmatic | H+ [periplasm] + p-Cresol [periplasm] <-> H+ [cytosol] + p-Cresol [cytosol] | several | - | - | -
Protoheme diffusion extracellular to periplasm | Protoheme [extracellular space] <-> Protoheme [periplasm] | several | - | - | -
Heme transport via ABC system, periplasmatic | ATP [cytosol] + H2O [cytosol] + Protoheme [periplasm] -> ADP [cytosol] + H+ [cytosol] + Protoheme [cytosol] + phosphate [cytosol] | several | - | - | -
L-phenylalanine diffusion extracellular to periplasm | L-phenylalanine [extracellular space] <-> L-phenylalanine [periplasm] | several | - | - | -
L-phenylalanine transport via proton symport, periplasmatic | H+ [periplasm] + L-phenylalanine [periplasm] -> H+ [cytosol] + L-phenylalanine [cytosol] | several | - | - | -
Transport of L-Phenylalanine  via Diffusion, periplasmatic | L-phenylalanine [periplasm] <-> L-phenylalanine [cytosol] | several | - | - | -
Pimelate diffusion extracellular to periplasm | Pimelate [extracellular space] <-> Pimelate [periplasm] | several | - | - | -
pimelate transport via diffusion, reversible, periplasmatic | Pimelate [periplasm] <-> Pimelate [cytosol] | several | - | - | -
phosphate transport via ABC system, periplasmatic | ATP [cytosol] + H2O [cytosol] + phosphate [periplasm] -> ADP [cytosol] + H+ [cytosol] + 2 phosphate [cytosol] | several | - | - | -
PIt6b irreversible, periplasmatic | H+ [periplasm] + phosphate [periplasm] -> H+ [cytosol] + phosphate [cytosol] | several | - | - | -
PIt7ir, periplasmatic | 3 Sodium [periplasm] + phosphate [periplasm] -> 3 Sodium [cytosol] + phosphate [cytosol] | several | - | - | -
hydrogenphosphate diffusion extracellular to periplasm | phosphate [extracellular space] <-> phosphate [periplasm] | several | - | - | -
(R)-Pantothenate diffusion extracellular to periplasm | (R)-Pantothenate [extracellular space] <-> (R)-Pantothenate [periplasm] | several | - | - | -
Pantothenate sodium symporter, periplasmatic | Sodium [periplasm] + (R)-Pantothenate [periplasm] -> Sodium [cytosol] + (R)-Pantothenate [cytosol] | several | - | - | -
Propionate transport via proton symport reversible, periplasmatic | H+ [cytosol] + Propionate [cytosol] <-> H+ [periplasm] + Propionate [periplasm] | several | - | - | -
propionate diffusion extracellular to periplasm | Propionate [extracellular space] <-> Propionate [periplasm] | several | - | - | -
Diphosphate export via proton symport, periplasmatic | H+ [cytosol] + Diphosphate [cytosol] -> H+ [periplasm] + Diphosphate [periplasm] | several | - | - | -
Diphosphate diffusion extracellular to periplasm | Diphosphate [extracellular space] <-> Diphosphate [periplasm] | several | - | - | -
Phenylpropanoate diffusion extracellular to periplasm | Phenylpropanoate [extracellular space] <-> Phenylpropanoate [periplasm] | several | - | - | -
3-phenylpropionate transport via proton symport, reversible, periplasmatic | H+ [periplasm] + Phenylpropanoate [periplasm] <-> H+ [cytosol] + Phenylpropanoate [cytosol] | several | - | - | -
L-proline diffusion extracellular to periplasm | L-proline [extracellular space] <-> L-proline [periplasm] | several | - | - | -
Transport of Proline via Pat4, periplasmatic | L-proline [periplasm] <-> L-proline [cytosol] | several | - | - | -
L-proline transport via ABC system, periplasmatic | ATP [cytosol] + H2O [cytosol] + L-proline [periplasm] -> ADP [cytosol] + H+ [cytosol] + phosphate [cytosol] + L-proline [cytosol] | several | - | - | -
L proline transport in via proton symport, periplasmatic | H+ [periplasm] + L-proline [periplasm] -> H+ [cytosol] + L-proline [cytosol] | several | - | - | -
Na+/Proline-L Symporter, periplasmatic | Sodium [periplasm] + L-proline [periplasm] -> Sodium [cytosol] + L-proline [cytosol] | several | - | - | -
Putrescine diffusion extracellular to periplasm | Putrescine [extracellular space] <-> Putrescine [periplasm] | several | - | - | -
Putrescine-ABC transport, periplasmatic | ATP [cytosol] + H2O [cytosol] + Putrescine [periplasm] -> ADP [cytosol] + H+ [cytosol] + phosphate [cytosol] + Putrescine [cytosol] | several | 3.6.3.31 | - | -
putrescine transport in via proton symport, periplasmatic | H+ [periplasm] + Putrescine [periplasm] -> H+ [cytosol] + Putrescine [cytosol] | several | - | - | -
pyruvate diffusion extracellular to periplasm | Pyruvate [extracellular space] <-> Pyruvate [periplasm] | several | - | - | -
D-ribose diffusion extracellular to periplasm | D-ribose [extracellular space] <-> D-ribose [periplasm] | several | - | - | -
D-ribose transport via ABC system, periplasmatic | ATP [cytosol] + H2O [cytosol] + D-ribose [periplasm] -> ADP [cytosol] + H+ [cytosol] + phosphate [cytosol] + D-ribose [cytosol] | several | 3.6.3.17 | - | -
D-ribose transport out via ABC system, periplasmatic | ATP [cytosol] + H2O [cytosol] + D-ribose [cytosol] -> ADP [cytosol] + H+ [cytosol] + phosphate [cytosol] + D-ribose [periplasm] | several | - | - | -
L-Rhamnose diffusion extracellular to periplasm | L-Rhamnose [extracellular space] <-> L-Rhamnose [periplasm] | several | - | - | -
L-rhamnose transport via proton symport, periplasmatic | H+ [periplasm] + L-Rhamnose [periplasm] <-> H+ [cytosol] + L-Rhamnose [cytosol] | several | - | - | -
Salicin diffusion extracellular to periplasm | Salicin [extracellular space] <-> Salicin [periplasm] | several | - | - | -
salicin transport via PEP:Pyr PTS, periplasmatic | Phosphoenolpyruvate [cytosol] + Salicin [periplasm] -> Pyruvate [cytosol] + Salicin 6-phosphate [cytosol] | several | - | - | -
D-glucitol diffusion extracellular to periplasm | D-glucitol [extracellular space] <-> D-glucitol [periplasm] | several | - | - | -
D sorbitol transport via PEPPyr PTS, periplasmatic | Phosphoenolpyruvate [cytosol] + D-glucitol [periplasm] -> Pyruvate [cytosol] + D-Sorbitol 6-phosphate [cytosol] | several | - | - | -
D sorbitol transport in via proton symport, periplasmatic | H+ [periplasm] + D-glucitol [periplasm] <-> H+ [cytosol] + D-glucitol [cytosol] | several | - | - | -
selenite diffusion extracellular to periplasm | selenite [extracellular space] <-> selenite [periplasm] | several | - | - | -
selenate diffusion extracellular to periplasm | selenate [extracellular space] <-> selenate [periplasm] | several | - | - | -
D-serine diffusion extracellular to periplasm | D-serine [extracellular space] <-> D-serine [periplasm] | several | - | - | -
d_Serine transport via proton symport, periplasmatic | H+ [periplasm] + D-serine [periplasm] <-> H+ [cytosol] + D-serine [cytosol] | several | - | - | -
L-serine diffusion extracellular to periplasm | L-serine [extracellular space] <-> L-serine [periplasm] | several | - | - | -
Major Facilitator (Mfs) Tcdb:2.A.18.8.1, periplasmatic | H+ [periplasm] + L-serine [periplasm] -> H+ [cytosol] + L-serine [cytosol] | several | - | - | -
Major Facilitator (Mfs) Tcdb:2.A.1.44.1, periplasmatic | L-serine [periplasm] <-> L-serine [cytosol] | several | - | - | -
Siroheme diffusion extracellular to periplasm | Siroheme [extracellular space] <-> Siroheme [periplasm] | several | - | - | -
Siroheme transport via ABC system, periplasmatic | ATP [cytosol] + H2O [cytosol] + Siroheme [periplasm] -> ADP [cytosol] + H+ [cytosol] + phosphate [cytosol] + Siroheme [cytosol] | several | - | - | -
sulfate diffusion extracellular to periplasm | sulfate [extracellular space] <-> sulfate [periplasm] | several | - | - | -
sulfate transport via ABC system, periplasmatic | ATP [cytosol] + H2O [cytosol] + sulfate [periplasm] -> ADP [cytosol] + H+ [cytosol] + phosphate [cytosol] + sulfate [cytosol] | several | 3.6.3.25 | - | -
Spermidine diffusion extracellular to periplasm | Spermidine [extracellular space] <-> Spermidine [periplasm] | several | - | - | -
spermidine transport via ABC system, periplasmatic | ATP [cytosol] + H2O [cytosol] + Spermidine [periplasm] -> ADP [cytosol] + H+ [cytosol] + phosphate [cytosol] + Spermidine [cytosol] | several | 3.6.3.31 | - | -
spermidine excretion (cytosol to extracellular), periplasmatic | Spermidine [cytosol] -> Spermidine [periplasm] | several | - | - | -
Sucrose diffusion extracellular to periplasm | Sucrose [extracellular space] <-> Sucrose [periplasm] | several | - | - | -
sucrose transport via PEP:Pyr PTS, periplasmatic | Phosphoenolpyruvate [cytosol] + Sucrose [periplasm] -> Pyruvate [cytosol] + Sucrose 6-phosphate [cytosol] | several | - | - | -
Taurine diffusion extracellular to periplasm | Taurine [extracellular space] <-> Taurine [periplasm] | several | - | - | -
Taurocholate diffusion extracellular to periplasm | taurocholate [extracellular space] <-> taurocholate [periplasm] | several | - | - | -
taurochenodeoxycholate diffusion extracellular to periplasm | taurochenodeoxycholate [extracellular space] <-> taurochenodeoxycholate [periplasm] | several | - | - | -
Taurodeoxycholic acid diffusion extracellular to periplasm | Taurodeoxycholic acid [extracellular space] <-> Taurodeoxycholic acid [periplasm] | several | - | - | -
Thiamin diffusion extracellular to periplasm | Thiamin [extracellular space] <-> Thiamin [periplasm] | several | - | - | -
thiamine transport via ABC system, periplasmatic | ATP [cytosol] + H2O [cytosol] + Thiamin [periplasm] -> ADP [cytosol] + H+ [cytosol] + phosphate [cytosol] + Thiamin [cytosol] | several | - | - | -
L-threonine diffusion extracellular to periplasm | L-threonine [extracellular space] <-> L-threonine [periplasm] | several | - | - | -
L-threonine reversible transport via proton symport, periplasmatic | H+ [periplasm] + L-threonine [periplasm] <-> H+ [cytosol] + L-threonine [cytosol] | several | - | - | -
Thymidine diffusion extracellular to periplasm | Thymidine [extracellular space] <-> Thymidine [periplasm] | several | - | - | -
Thymidine Transport in via Proton Symport Reversible, periplasmatic | H+ [periplasm] + Thymidine [periplasm] <-> H+ [cytosol] + Thymidine [cytosol] | several | - | - | -
Trimethylamine N-oxide diffusion extracellular to periplasm | Trimethylamine N-oxide [extracellular space] <-> Trimethylamine N-oxide [periplasm] | several | - | - | -
trimethylamine diffusion extracellular to periplasm | trimethylamine [extracellular space] <-> trimethylamine [periplasm] | several | - | - | -
Trehalose diffusion extracellular to periplasm | Trehalose [extracellular space] <-> Trehalose [periplasm] | several | - | - | -
trehalose transport via PEP:Pyr PTS, periplasmatic | Phosphoenolpyruvate [cytosol] + Trehalose [periplasm] -> Pyruvate [cytosol] + alpha,alpha-Trehalose 6-phosphate [cytosol] | several | 2.7.1.69 | - | -
L-tryptophan diffusion extracellular to periplasm | L-tryptophan [extracellular space] <-> L-tryptophan [periplasm] | several | - | - | -
L-tryptophan reversible transport via proton symport, periplasmatic | H+ [periplasm] + L-tryptophan [periplasm] <-> H+ [cytosol] + L-tryptophan [cytosol] | several | - | - | -
thiosulfate(2-) diffusion extracellular to periplasm | thiosulfate(2-) [extracellular space] <-> thiosulfate(2-) [periplasm] | several | - | - | -
thiosulfate transport via ABC system, periplasmatic | ATP [cytosol] + H2O [cytosol] + thiosulfate(2-) [periplasm] -> ADP [cytosol] + H+ [cytosol] + phosphate [cytosol] + thiosulfate(2-) [cytosol] | several | 3.6.3.25 | - | -
tetradecanoate (n-C14:0) diffusion extracellular to periplasm | tetradecanoate (n-C14:0) [extracellular space] <-> tetradecanoate (n-C14:0) [periplasm] | several | - | - | -
Tetradecanoate transport via proton symport, periplasmatic | H+ [periplasm] + tetradecanoate (n-C14:0) [periplasm] -> H+ [cytosol] + tetradecanoate (n-C14:0) [cytosol] | several | - | - | -
L-tyrosine diffusion extracellular to periplasm | L-tyrosine [extracellular space] <-> L-tyrosine [periplasm] | several | - | - | -
L-tyrosine reversible transport via proton symport, periplasmatic | H+ [periplasm] + L-tyrosine [periplasm] <-> H+ [cytosol] + L-tyrosine [cytosol] | several | - | - | -
uracil diffusion extracellular to periplasm | uracil [extracellular space] <-> uracil [periplasm] | several | - | - | -
uracil transport in via proton symport, periplasmatic | H+ [periplasm] + uracil [periplasm] -> H+ [cytosol] + uracil [cytosol] | several | - | - | -
Uridine diffusion extracellular to periplasm | Uridine [extracellular space] <-> Uridine [periplasm] | several | - | - | -
Uridine Transport in via Proton Symport Reversible, periplasmatic | H+ [periplasm] + Uridine [periplasm] <-> H+ [cytosol] + Uridine [cytosol] | several | - | - | -
L-valine diffusion extracellular to periplasm | L-valine [extracellular space] <-> L-valine [periplasm] | several | - | - | -
L-valine transport via ABC system, periplasmatic | ATP [cytosol] + H2O [cytosol] + L-valine [periplasm] -> ADP [cytosol] + H+ [cytosol] + phosphate [cytosol] + L-valine [cytosol] | several | - | - | -
L-valine reversible transport via proton symport, periplasmatic | H+ [periplasm] + L-valine [periplasm] <-> H+ [cytosol] + L-valine [cytosol] | several | - | - | -
Xanthine diffusion extracellular to periplasm | Xanthine [extracellular space] <-> Xanthine [periplasm] | several | - | - | -
xanthine transport in via proton symport, periplasmatic | H+ [periplasm] + Xanthine [periplasm] -> H+ [cytosol] + Xanthine [cytosol] | several | - | - | -
xanthosine diffusion extracellular to periplasm | xanthosine [extracellular space] <-> xanthosine [periplasm] | several | - | - | -
Xanthosine transport via proton symport (periplasm), periplasmatic | H+ [periplasm] + xanthosine [periplasm] <-> H+ [cytosol] + xanthosine [cytosol] | several | - | - | -
aldehydo-D-xylose diffusion extracellular to periplasm | aldehydo-D-xylose [extracellular space] <-> aldehydo-D-xylose [periplasm] | several | - | - | -
D-xylose transport via ABC system, periplasmatic | ATP [cytosol] + H2O [cytosol] + aldehydo-D-xylose [periplasm] -> ADP [cytosol] + H+ [cytosol] + phosphate [cytosol] + aldehydo-D-xylose [cytosol] | several | - | - | -
Zinc diffusion extracellular to periplasm | Zinc [extracellular space] <-> Zinc [periplasm] | several | - | - | -
zinc transport via ABC system, periplasmatic | ATP [cytosol] + H2O [cytosol] + Zinc [periplasm] -> ADP [cytosol] + H+ [cytosol] + phosphate [cytosol] + Zinc [cytosol] | several | 3.6.3.5 | - | -

Subsystem: Transport, periplasmatic